Arginine and proline metabolism - Acidithiobacillus sp. M4-SHS-6
KEGG pathway acms00330
Organism: Acidithiobacillus sp. M4-SHS-6 (Prokaryotes > Bacteria > other Pseudomonadota > Acidithiobacillus)
Genes are placed on KEGG's reference pathway by orthology. The organism may not use every step.
Only part of this genome's gene assignments is listed here.
Class: Metabolism > Amino acid metabolism

## Polyamine biosynthesis, arginine => agmatine => putrescine => spermidine (module M00133, partly present)
(1) L-Arginine => Agmatine. L-Arginine <=> Agmatine + CO2 (R00566, EC 4.1.1.19). Catalysed by arginine decarboxylase: speA (ACJU26_08000).
(2) Agmatine => Putrescine. Reaction R01157.
(3) New starting compound: S-Adenosyl-L-methionine => S-Adenosylmethioninamine. S-Adenosyl-L-methionine + H+ <=> S-Adenosylmethioninamine + CO2 (R00178, EC 4.1.1.50). Catalysed by S-adenosylmethionine decarboxylase: speD (ACJU26_09360), speD (ACJU26_14960).
(4) S-Adenosylmethioninamine + Putrescine => Spermidine. Reaction R01920.

## Proline biosynthesis, glutamate => proline (module M00015, partly present)
(1) L-Glutamate => L-Glutamyl 5-phosphate. ATP + L-Glutamate <=> ADP + L-Glutamyl 5-phosphate (R00239, EC 2.7.2.11). Catalysed by glutamate 5-kinase: proB (ACJU26_10485), proB (ACJU26_14345).
(2) L-Glutamyl 5-phosphate => L-Glutamate 5-semialdehyde. Reaction R03313.
(3) L-Glutamate 5-semialdehyde <=> (S)-1-Pyrroline-5-carboxylate. L-Glutamate 5-semialdehyde <=> (S)-1-Pyrroline-5-carboxylate + H2O (R03314). Non-enzymatic.
(4) (S)-1-Pyrroline-5-carboxylate <=> L-Proline. L-Proline + NADP+ <=> (S)-1-Pyrroline-5-carboxylate + NADPH + H+ (R01251, EC 1.5.1.2). Catalysed by pyrroline-5-carboxylate reductase: proC (ACJU26_14425).

## Further reactions
* N2-Succinyl-L-arginine => N2-Succinyl-L-ornithine. N2-Succinyl-L-arginine + 2 H2O <=> N2-Succinyl-L-ornithine + CO2 + 2 Ammonia (R04189, EC 3.5.3.23). Catalysed by succinylarginine dihydrolase: astB (ACJU26_10705).
* (S)-1-Pyrroline-5-carboxylate <=> L-Proline. L-Proline + NAD+ <=> (S)-1-Pyrroline-5-carboxylate + NADH + H+ (R01248, EC 1.5.1.2). Catalysed by pyrroline-5-carboxylate reductase: proC.
* N-Carbamoylputrescine => Putrescine. N-Carbamoylputrescine + H2O <=> Putrescine + CO2 + Ammonia (R01152, EC 3.5.1.53). Catalysed by N-carbamoylputrescine amidase: aguB (ACJU26_12190).
* L-1-Pyrroline-3-hydroxy-5-carboxylate => Hydroxyproline. Hydroxyproline + NAD+ <=> L-1-Pyrroline-3-hydroxy-5-carboxylate + NADH + H+ (R03291, EC 1.5.1.2). Catalysed by pyrroline-5-carboxylate reductase: proC.
* L-1-Pyrroline-3-hydroxy-5-carboxylate => Hydroxyproline. Hydroxyproline + NADP+ <=> L-1-Pyrroline-3-hydroxy-5-carboxylate + NADPH + H+ (R03293, EC 1.5.1.2). Catalysed by pyrroline-5-carboxylate reductase: proC.
